. (ModelSEED/MicrobiomeNotebooks): Folate biosynthesis
Organism: Butyricimonas virosa DSM 23226
17 reactions and 16 genes.
The model file names no subsystems; reactions are grouped by the subsystem or pathway that their identifiers have in BiGG, VMH, KEGG or MetaCyc, so a group may be only a fragment of its pathway.

reaction | equation | compartment | EC | gene rule | PMID
rxn01257_c0: chorismate:L-glutamine aminotransferase | L-Glutamine + Chorismate <=> L-Glutamate + ADC | cytosol | 2.6.1.85 | DKBBKL_14800 and DKBBKL_14785 | -
rxn01603_c0: 7,8-dihydropteroate:L-glutamate ligase (ADP-forming) | ATP + L-Glutamate + Dihydropteroate => ADP + Phosphate + H+ + Dihydrofolate | cytosol | 6.3.2.12, 6.3.2.17 | DKBBKL_18175 and DKBBKL_18175 | -
rxn00689_c0: Tetrahydrofolate:L-glutamate gamma-ligase (ADP-forming) | ATP + L-Glutamate + Tetrahydrofolate => ADP + Phosphate + H+ + THF-L-glutamate | cytosol | 6.3.2.17 | DKBBKL_18175 | -
rxn03841_c0: 4-amino-4-deoxychorismate pyruvate-lyase | ADC => Pyruvate + H+ + ABEE | cytosol | 4.1.3.38 | DKBBKL_14805 | -
rxn02201_c0: 2-amino-4-hydroxy-6-hydroxymethyl-7,8-dihydropteridine-diphosphate:4-aminobenzoate 2-amino-4-hydroxydihydropteridine-6-methenyltransferase | ABEE + 2-Amino-4-hydroxy-6-hydroxymethyl-7-8-dihydropteridinediphosphate => PPi + H+ + Dihydropteroate | cytosol | 2.5.1.15 | DKBBKL_14460 or DKBBKL_10015 | -
rxn02200_c0: 2-amino-4-hydroxy-6-hydroxymethyl-7,8-dihydropteridine:4-aminobenzoate 2-amino-4-hydroxydihydropteridine-6-methenyltransferase | ABEE + 6-hydroxymethyl dihydropterin <=> H2O + Dihydropteroate | cytosol | 2.5.1.15 | DKBBKL_14460 or DKBBKL_10015 | -
rxn00302_c0: GTP 8,9-hydrolase | H2O + GTP => Formamidopyrimidine nucleoside triphosphate | cytosol | 3.5.4.16 | DKBBKL_10715 | -
rxn03419_c0: formamidopyrimidine nucleoside triphosphate amidohydrolase | H2O + Formamidopyrimidine nucleoside triphosphate <=> Formate + H+ + 2,5-Diaminopyrimidine nucleoside triphosphate | cytosol | 3.5.4.16 | DKBBKL_10715 | -
rxn03421_c0: 2,5-Diaminopyrimidine nucleoside triphosphate mutase | 2,5-Diaminopyrimidine nucleoside triphosphate <=> 2,5-Diamino-6-(5'-triphosphoryl-3',4'-trihydroxy-2'-oxopentyl)- amino-4-oxopyrimidine | cytosol | 3.5.4.16 | DKBBKL_10715 or DKBBKL_05890 | -
rxn03174_c0: 2-Amino-4-hydroxy-6-(erythro-1,2,3-trihydroxypropyl) dihydropteridine triphosphate hydrolase | 2,5-Diamino-6-(5'-triphosphoryl-3',4'-trihydroxy-2'-oxopentyl)- amino-4-oxopyrimidine => H2O + 7,8-Dihydroneopterin 3'-triphosphate | cytosol | 3.5.4.16 | DKBBKL_10715 or DKBBKL_03605 | -
rxn03167_c0: 2-Amino-4-hydroxy-6-(erythro-1,2,3-trihydroxypropyl) dihydropteridine triphosphate phosphohydrolase (alkaline optimum) | 3 H2O + 7,8-Dihydroneopterin 3'-triphosphate => 3 Phosphate + 3 H+ + Dihydroneopterin | cytosol | 3.1.3.1 | DKBBKL_00510 or DKBBKL_09610 | -
rxn02504_c0: 2-amino-4-hydroxy-6-(D-erythro-1,2,3-trihydroxypropyl)-7,8-dihydropteridine glycolaldehyde-lyase | Dihydroneopterin <=> Glycolaldehyde + 6-hydroxymethyl dihydropterin | cytosol | 4.1.2.25 | DKBBKL_09740 | -
rxn02503_c0: ATP:2-amino-4-hydroxy-6-hydroxymethyl-7,8-dihydropteridine 6'-pyrophosphotransferase | ATP + 6-hydroxymethyl dihydropterin => AMP + H+ + 2-Amino-4-hydroxy-6-hydroxymethyl-7-8-dihydropteridinediphosphate | cytosol | 2.7.6.3 | DKBBKL_10015 | -
rxn16806_c0: 7,8-dihydroneopterin 3'-triphosphate acetaldehyde-lyase (6-carboxy-5,6,7,8-tetrahydropterin and triphosphate-forming) | H2O + 7,8-Dihydroneopterin 3'-triphosphate <=> H+ + Acetaldehyde + Triphosphate + 2-amino-4-oxo-3,4,5,6,7,8-hexahydropteridine-6-carboxylate | cytosol | 4.1.2.50 | DKBBKL_15975 | -
rxn39964_c0: 6-carboxy-5,6,7,8-tetrahydropterin ammonia-lyase | H+ + 2-amino-4-oxo-3,4,5,6,7,8-hexahydropteridine-6-carboxylate => NH3 + 2-amino-4-oxo-4,7-dihydro-3H-pyrrolo[2,3-d]pyrimidine-5-carboxylate | cytosol | 4.3.99.3 | DKBBKL_15970 | -
rxn16824_c0: 7-carboxy-7-carbaguanine:ammonia ligase (ADP-forming) | ATP + NH3 + 2-amino-4-oxo-4,7-dihydro-3H-pyrrolo[2,3-d]pyrimidine-5-carboxylate => H2O + ADP + Phosphate + H+ + 7-Cyano-7-deazaguanine | cytosol | 6.3.4.20 | DKBBKL_15980 | -
rxn07436_c0: 7-aminomethyl-7-carbaguanine:NADP+ oxidoreductase | 2 NADP + Base Q <=> 2 NADPH + 3 H+ + 7-Cyano-7-deazaguanine | cytosol | 1.7.1.13 | DKBBKL_15510 | -